Path2Models BMID000000140312: Lysine biosynthesis
Organism: Brachyspira hyodysenteriae (strain ATCC 49526 / WA1)
17 reactions and 23 genes.
The model assigns no subsystems; reactions are grouped by the KEGG pathway of their KEGG reaction, so a group may be only a fragment of its pathway. Arrows are two-way because the pipeline did not curate directions.

reaction | equation | compartment | EC | gene rule | PMID
ATP:L-aspartate 4-phosphotransferase | ATP + L-aspartate(1-) <=> 4-phosphonato-L-aspartic acid(2-) + ADP | intracellular | 2.7.2.4 | BHWA1_01701 or MetaCyc_GJI7_1692_MONOMER | -
L-Aspartate-4-semialdehyde:NADP+ oxidoreductase (phosphorylating) | H(+) + 4-phosphonato-L-aspartic acid(2-) + NADPH <=> L-aspartate 4-semialdehyde + NADP(+) + phosphate | intracellular | 1.2.1.11 | BHWA1_01648 or MetaCyc_GJI7_1639_MONOMER | -
L-Homoserine:NAD+ oxidoreductase | H(+) + NADH(2-) + L-aspartate 4-semialdehyde <=> L-homoserine zwitterion + NAD(+) | intracellular | 1.1.1.3 | BHWA1_00358 | -
L-homoserine:NADP+ oxidoreductase | H(+) + L-aspartate 4-semialdehyde + NADPH <=> L-homoserine zwitterion + NADP(+) | intracellular | 1.1.1.3 | BHWA1_00358 or MetaCyc_GJI7_358_MONOMER | -
2,3,4,5-Tetrahydrodipicolinate:NADP+ oxidoreductase | H(+) + NADPH + (S)-2,3-dihydrodipicolinate <=> (S)-2,3,4,5-tetrahydrodipicolinate(2-) + NADP(+) | intracellular | 1.3.1.26 | BHWA1_01387 | -
2,3,4,5-Tetrahydrodipicolinate:NAD+ oxidoreductase | H(+) + NADH(2-) + (S)-2,3-dihydrodipicolinate <=> (S)-2,3,4,5-tetrahydrodipicolinate(2-) + NAD(+) | intracellular | 1.3.1.26 | BHWA1_01387 | -
Succinyl-CoA:2,3,4,5-tetrahydropyridine-2,6-dicarboxylate N-succinyltransferase | H2O + (S)-2,3,4,5-tetrahydrodipicolinate(2-) + succinyl-CoA(5-) <=> CoA + L-2-succinylamino-6-oxoheptanedioate(3-) | intracellular | 2.3.1.117 | BHWA1_01386 | -
N-Succinyl-L-2,6-diaminoheptanedioate:2-oxoglutarate amino-transferase | L-2-succinylamino-6-oxoheptanedioate(3-) + L-glutamate <=> N-(3-carboxylatopropionyl)-LL-2,6-diaminopimelate(2-) + 2-oxoglutarate | intracellular | 2.6.1.17 | BHWA1_00542 or MetaCyc_GJI7_1379_MONOMER | -
R04467 | (S)-2-acetamido-6-oxopimelate(2-) + L-glutamate <=> N-acetyl-LL-2,6-diaminopimelate(1-) + 2-oxoglutarate | intracellular | 2.6.1.- | BHWA1_01385 | -
L-2-aminoadipate:2-oxoglutarate aminotransferase | 2-oxoglutarate + L-2-aminoadipate <=> 2-oxoadipate(2-) + L-glutamate | intracellular | 2.6.1.39 | BHWA1_00801 | -
N-Succinyl-LL-2,6-diaminoheptanedioate amidohydrolase | succinate(2-) + (2S,6S)-2,6-diaminopimelic acid dizwitterion <=> N-(3-carboxylatopropionyl)-LL-2,6-diaminopimelate(2-) + H2O | intracellular | 3.5.1.18 | MetaCyc_GJI7_65_MONOMER | -
R04336 | H(+) + H2O + (S)-2,3,4,5-tetrahydrodipicolinate(2-) <=> (S)-2-amino-6-oxopimelate | intracellular | 3.5.99.- | - | -
L-aspartate-4-semialdehyde hydro-lyase [adding pyruvate and cyclizing; (2S,4S)-4-hydroxy-2,3,4,5-tetrahydrodipicolinate-forming] | pyruvate + L-aspartate 4-semialdehyde <=> H(+) + H2O + (4S)-4-hydroxy-2,3,4,5-tetrahydro-(2S)-dipicolinate | intracellular | 4.3.3.-, 4.3.3.7 | BHWA1_01388 or MetaCyc_GJI7_1382_MONOMER | -
UDP-N-acetylmuramoyl-L-alanyl-D-glutamyl-meso-2,6-diaminoheptanedioate:D-alanyl-D-alanine ligase(ADP-forming) | H(+) + UDP-N-acetylmuramoyl-L-alanyl-D-glutamyl-6-carboxy-L-lysyl-D-alanyl-D-alanine + ADP + phosphate <=> UDP-N-acetylmuramoyl-L-alanyl-D-gamma-glutamyl-meso-2,6-diaminoheptanedioate(4-) + ATP + D-alanyl-D-alanine | intracellular | 6.3.2.10, 6.3.2.15 | BHWA1_00736 or MetaCyc_GJI7_734_MONOMER | -
UDP-N-acetylmuramoyl-L-alanyl-D-glutamate:(L)-meso-2,6-diaminoheptanedioate gamma-ligase (ADP-forming) | H(+) + UDP-N-acetylmuramoyl-L-alanyl-D-gamma-glutamyl-meso-2,6-diaminoheptanedioate(4-) + ADP + phosphate <=> ATP + meso-2,6-diaminopimelic acid dizwitterion + UDP-N-acetylmuramoyl-L-alanyl-D-glutamate(4-) | intracellular | 6.3.2.13 | BHWA1_00629 or MetaCyc_GJI7_628_MONOMER | -
LL-2,6-Diaminoheptanedioate 2-epimerase | (2S,6S)-2,6-diaminopimelic acid dizwitterion <=> meso-2,6-diaminopimelic acid dizwitterion | intracellular | 5.1.1.7 | BHWA1_00918 or MetaCyc_GJI7_916_MONOMER | -
meso-2,6-diaminoheptanedioate carboxy-lyase (L-lysine-forming) | H(+) + meso-2,6-diaminopimelic acid dizwitterion <=> CO(2) + L-lysinium(1+) | intracellular | 4.1.1.20 | BHWA1_00933 or MetaCyc_GJI7_931_MONOMER | -